A KEGG organism pathway
Organism: Escherichia coli BL21-Gold(DE3)pLysS AG (Prokaryotes > Bacteria > Enterobacteria > Escherichia) (part 2 of 10)
The steps and any description are KEGG's general ones. This genome's genes are matched to them by orthology.

Reaction sequence 5
9) 1-(5'-Phosphoribosyl)-5-amino-4-(N-succinocarboxamide)-imidazole <=> 1-(5'-Phosphoribosyl)-5-amino-4-imidazolecarboxamide. 1-(5'-Phosphoribosyl)-5-amino-4-(N-succinocarboxamide)-imidazole <=> Fumarate + 1-(5'-Phosphoribosyl)-5-amino-4-imidazolecarboxamide (R04559, EC 4.3.2.2). Catalysed by adenylosuccinate lyase: ECBD_2468.
10) 1-(5'-Phosphoribosyl)-5-amino-4-imidazolecarboxamide <=> 1-(5'-Phosphoribosyl)-5-formamido-4-imidazolecarboxamide. 10-Formyltetrahydrofolate + 1-(5'-Phosphoribosyl)-5-amino-4-imidazolecarboxamide <=> Tetrahydrofolate + 1-(5'-Phosphoribosyl)-5-formamido-4-imidazolecarboxamide (R04560, EC 2.1.2.3). Catalysed by phosphoribosylaminoimidazolecarboxamide formyltransferase / IMP cyclohydrolase: ECBD_4026.
11) 1-(5'-Phosphoribosyl)-5-formamido-4-imidazolecarboxamide <=> IMP. IMP + H2O <=> 1-(5'-Phosphoribosyl)-5-formamido-4-imidazolecarboxamide (R01127, EC 3.5.4.10). Catalysed by phosphoribosylaminoimidazolecarboxamide formyltransferase / IMP cyclohydrolase: ECBD_4026.

Reaction sequence 6
1) Pyruvate <=> (S)-2-Acetolactate. (S)-2-Acetolactate + CO2 <=> 2 Pyruvate (R00226, EC 2.2.1.6). Catalysed by acetolactate synthase I/II/III large subunit: ECBD_0032, ECBD_3539, ECBD_4271; acetolactate synthase I/III small subunit: ECBD_0033, ECBD_3538; acetolactate synthase II small subunit: ECBD_4270.
2) (S)-2-Acetolactate <=> 3-Hydroxy-3-methyl-2-oxobutanoic acid (R05071, EC 1.1.1.86). Catalysed by ketol-acid reductoisomerase: ECBD_4265.
3) 3-Hydroxy-3-methyl-2-oxobutanoic acid => (R)-2,3-Dihydroxy-3-methylbutanoate. (R)-2,3-Dihydroxy-3-methylbutanoate + NADP+ <=> 3-Hydroxy-3-methyl-2-oxobutanoic acid + NADPH + H+ (R04440, EC 1.1.1.86). Catalysed by ketol-acid reductoisomerase: ECBD_4265.
Alternative to steps 2-3: (S)-2-Acetolactate => (R)-2,3-Dihydroxy-3-methylbutanoate. (R)-2,3-Dihydroxy-3-methylbutanoate + NADP+ <=> (S)-2-Acetolactate + NADPH + H+ (R04439, EC 1.1.1.86). Catalysed by ketol-acid reductoisomerase: ECBD_4265.
4) (R)-2,3-Dihydroxy-3-methylbutanoate <=> 3-Methyl-2-oxobutanoic acid. (R)-2,3-Dihydroxy-3-methylbutanoate <=> 3-Methyl-2-oxobutanoic acid + H2O (R04441, EC 4.2.1.9). Catalysed by dihydroxy-acid dehydratase: ECBD_4268.
5) 3-Methyl-2-oxobutanoic acid <=> L-Valine. L-Valine + 2-Oxoglutarate <=> 3-Methyl-2-oxobutanoic acid + L-Glutamate (R01214, EC 2.6.1.42). Catalysed by branched-chain amino acid aminotransferase: ECBD_4269.
6) New starting compound: 2-Oxobutanoate <=> (S)-2-Aceto-2-hydroxybutanoate. Pyruvate + 2-Oxobutanoate <=> (S)-2-Aceto-2-hydroxybutanoate + CO2 (R08648, EC 2.2.1.6). Catalysed by acetolactate synthase I/II/III large subunit: ECBD_0032, ECBD_3539, ECBD_4271; acetolactate synthase I/III small subunit: ECBD_0033, ECBD_3538; acetolactate synthase II small subunit: ECBD_4270.
7) (S)-2-Aceto-2-hydroxybutanoate <=> (R)-3-Hydroxy-3-methyl-2-oxopentanoate (R05069, EC 1.1.1.86). Catalysed by ketol-acid reductoisomerase: ECBD_4265.
8) (R)-3-Hydroxy-3-methyl-2-oxopentanoate => (R)-2,3-Dihydroxy-3-methylpentanoate. (R)-2,3-Dihydroxy-3-methylpentanoate + NADP+ <=> (R)-3-Hydroxy-3-methyl-2-oxopentanoate + NADPH + H+ (R05068, EC 1.1.1.86). Catalysed by ketol-acid reductoisomerase: ECBD_4265.
9) (R)-2,3-Dihydroxy-3-methylpentanoate <=> (S)-3-Methyl-2-oxopentanoic acid. (R)-2,3-Dihydroxy-3-methylpentanoate <=> (S)-3-Methyl-2-oxopentanoic acid + H2O (R05070, EC 4.2.1.9). Catalysed by dihydroxy-acid dehydratase: ECBD_4268.
10) (S)-3-Methyl-2-oxopentanoic acid <=> L-Isoleucine. L-Isoleucine + 2-Oxoglutarate <=> (S)-3-Methyl-2-oxopentanoic acid + L-Glutamate (R02199, EC 2.6.1.42). Catalysed by branched-chain amino acid aminotransferase: ECBD_4269.

Reaction sequence 7
1) L-Glutamate <=> L-Glutamyl-tRNA(Glu). tRNA(Glu) + L-Glutamate + ATP <=> L-Glutamyl-tRNA(Glu) + Diphosphate + AMP (R05578, EC 6.1.1.17). Catalysed by glutamyl-tRNA synthetase: ECBD_1276.
2) L-Glutamyl-tRNA(Glu) <=> (S)-4-Amino-5-oxopentanoate. L-Glutamyl-tRNA(Glu) + NADPH + H+ <=> (S)-4-Amino-5-oxopentanoate + tRNA(Glu) + NADP+ (R04109, EC 1.2.1.70). Catalysed by glutamyl-tRNA reductase: ECBD_2411.
3) (S)-4-Amino-5-oxopentanoate <=> 5-Aminolevulinate. 5-Aminolevulinate <=> (S)-4-Amino-5-oxopentanoate (R02272, EC 5.4.3.8). Catalysed by glutamate-1-semialdehyde 2,1-aminomutase: ECBD_3464.
4) 5-Aminolevulinate <=> Porphobilinogen. 2 5-Aminolevulinate <=> Porphobilinogen + 2 H2O (R00036, EC 4.2.1.24). Catalysed by porphobilinogen synthase: ECBD_3292.
5) Porphobilinogen <=> Hydroxymethylbilane. 4 Porphobilinogen + H2O <=> Hydroxymethylbilane + 4 Ammonia (R00084, EC 2.5.1.61). Catalysed by hydroxymethylbilane synthase: ECBD_4237.
6) Hydroxymethylbilane <=> Uroporphyrinogen III. Hydroxymethylbilane <=> Uroporphyrinogen III + H2O (R03165, EC 4.2.1.75). Catalysed by uroporphyrinogen-III synthase: ECBD_4238.
7) Uroporphyrinogen III <=> Coproporphyrinogen III. Uroporphyrinogen III <=> Coproporphyrinogen III + 4 CO2 (R03197, EC 4.1.1.37). Catalysed by uroporphyrinogen decarboxylase: ECBD_4035.
8) Coproporphyrinogen III <=> Protoporphyrinogen IX. Coproporphyrinogen III + Oxygen <=> Protoporphyrinogen IX + 2 CO2 + 2 H2O (R03220, EC 1.3.3.3). Catalysed by coproporphyrinogen III oxidase: ECBD_1246. Alternatively: Coproporphyrinogen III + 2 S-Adenosyl-L-methionine <=> Protoporphyrinogen IX + 2 CO2 + 2 L-Methionine + 2 5'-Deoxyadenosine (R06895, EC 1.3.98.3). Catalysed by oxygen-independent coproporphyrinogen III oxidase: ECBD_4161.
9) Protoporphyrinogen IX <=> Protoporphyrin. Protoporphyrinogen IX + 3 Quinone <=> Protoporphyrin + 3 Hydroquinone (R09489, EC 1.3.5.3). Catalysed by menaquinone-dependent protoporphyrinogen oxidase: ECBD_4175.
10) Protoporphyrin <=> Heme. Protoporphyrin + Fe2+ <=> Heme + 2 H+ (R00310, EC 4.98.1.1). Catalysed by protoporphyrin/coproporphyrin ferrochelatase: ECBD_3181.

Reaction sequence 8
1) 5-Phospho-alpha-D-ribose 1-diphosphate <=> 1-(5-Phospho-D-ribosyl)-ATP. 1-(5-Phospho-D-ribosyl)-ATP + Diphosphate <=> ATP + 5-Phospho-alpha-D-ribose 1-diphosphate (R01071, EC 2.4.2.17). Catalysed by ATP phosphoribosyltransferase: ECBD_1640.
2) 1-(5-Phospho-D-ribosyl)-ATP <=> Phosphoribosyl-AMP. 1-(5-Phospho-D-ribosyl)-ATP + H2O <=> Phosphoribosyl-AMP + Diphosphate (R04035, EC 3.6.1.31). Catalysed by phosphoribosyl-AMP cyclohydrolase / phosphoribosyl-ATP pyrophosphohydrolase: ECBD_1633.
3) Phosphoribosyl-AMP <=> 5-(5-Phospho-D-ribosylaminoformimino)-1-(5-phosphoribosyl)-imidazole-4-carboxamide. Phosphoribosyl-AMP + H2O <=> 5-(5-Phospho-D-ribosylaminoformimino)-1-(5-phosphoribosyl)-imidazole-4-carboxamide (R04037, EC 3.5.4.19). Catalysed by phosphoribosyl-AMP cyclohydrolase / phosphoribosyl-ATP pyrophosphohydrolase: ECBD_1633.
4) 5-(5-Phospho-D-ribosylaminoformimino)-1-(5-phosphoribosyl)-imidazole-4-carboxamide <=> N-(5'-Phospho-D-1'-ribulosylformimino)-5-amino-1-(5''-phospho-D-ribosyl)-4-imidazolecarboxamide (R04640, EC 5.3.1.16). Catalysed by phosphoribosylformimino-5-aminoimidazole carboxamide ribotide isomerase: ECBD_1635.
5) N-(5'-Phospho-D-1'-ribulosylformimino)-5-amino-1-(5''-phospho-D-ribosyl)-4-imidazolecarboxamide <=> D-erythro-1-(Imidazol-4-yl)glycerol 3-phosphate. N-(5'-Phospho-D-1'-ribulosylformimino)-5-amino-1-(5''-phospho-D-ribosyl)-4-imidazolecarboxamide + L-Glutamine <=> D-erythro-1-(Imidazol-4-yl)glycerol 3-phosphate + 1-(5'-Phosphoribosyl)-5-amino-4-imidazolecarboxamide + L-Glutamate (R04558, EC 4.3.2.10). Catalysed by imidazole glycerol-phosphate synthase subunit HisF: ECBD_1634; imidazole glycerol-phosphate synthase subunit HisH: ECBD_1636.
6) D-erythro-1-(Imidazol-4-yl)glycerol 3-phosphate <=> 3-(Imidazol-4-yl)-2-oxopropyl phosphate. D-erythro-1-(Imidazol-4-yl)glycerol 3-phosphate <=> 3-(Imidazol-4-yl)-2-oxopropyl phosphate + H2O (R03457, EC 4.2.1.19). Catalysed by imidazoleglycerol-phosphate dehydratase / histidinol-phosphatase: ECBD_1637.
7) 3-(Imidazol-4-yl)-2-oxopropyl phosphate <=> L-Histidinol phosphate. L-Histidinol phosphate + 2-Oxoglutarate <=> 3-(Imidazol-4-yl)-2-oxopropyl phosphate + L-Glutamate (R03243, EC 2.6.1.9). Catalysed by histidinol-phosphate aminotransferase: ECBD_1638.
8) L-Histidinol phosphate <=> L-Histidinol. L-Histidinol phosphate + H2O <=> L-Histidinol + Orthophosphate (R03013, EC 3.1.3.15). Catalysed by imidazoleglycerol-phosphate dehydratase / histidinol-phosphatase: ECBD_1637.
9) L-Histidinol <=> L-Histidinal. L-Histidinol + NAD+ <=> L-Histidinal + NADH + H+ (R03012, EC 1.1.1.23). Catalysed by histidinol dehydrogenase: ECBD_1639.
10) L-Histidinal <=> L-Histidine. L-Histidinal + H2O + NAD+ <=> L-Histidine + NADH + H+ (R01163, EC 1.1.1.23). Catalysed by histidinol dehydrogenase: ECBD_1639.

Reaction sequence 9
1) UDP-N-acetyl-alpha-D-glucosamine <=> UDP-3-O-(3-hydroxytetradecanoyl)-N-acetylglucosamine. (3R)-3-Hydroxytetradecanoyl-[acyl-carrier protein] + UDP-N-acetyl-alpha-D-glucosamine <=> Acyl-carrier protein + UDP-3-O-(3-hydroxytetradecanoyl)-N-acetylglucosamine (R04567, EC 2.3.1.129). Catalysed by UDP-N-acetylglucosamine acyltransferase: ECBD_3438.
2) UDP-3-O-(3-hydroxytetradecanoyl)-N-acetylglucosamine <=> UDP-3-O-(3-hydroxytetradecanoyl)-D-glucosamine. UDP-3-O-(3-hydroxytetradecanoyl)-N-acetylglucosamine + H2O <=> UDP-3-O-(3-hydroxytetradecanoyl)-D-glucosamine + Acetate (R04587, EC 3.5.1.108). Catalysed by UDP-3-O-[3-hydroxymyristoyl] N-acetylglucosamine deacetylase: ECBD_3521.
3) UDP-3-O-(3-hydroxytetradecanoyl)-D-glucosamine <=> UDP-2,3-bis(3-hydroxytetradecanoyl)glucosamine. UDP-3-O-(3-hydroxytetradecanoyl)-D-glucosamine + (3R)-3-Hydroxytetradecanoyl-[acyl-carrier protein] <=> UDP-2,3-bis(3-hydroxytetradecanoyl)glucosamine + Acyl-carrier protein (R04550, EC 2.3.1.191). Catalysed by UDP-3-O-[3-hydroxymyristoyl] glucosamine N-acyltransferase: ECBD_3440.
4) UDP-2,3-bis(3-hydroxytetradecanoyl)glucosamine <=> Lipid X. UDP-2,3-bis(3-hydroxytetradecanoyl)glucosamine + H2O <=> UMP + Lipid X (R04549, EC 3.6.1.54). Catalysed by UDP-2,3-diacylglucosamine hydrolase: ECBD_3134.
5) UDP-2,3-bis(3-hydroxytetradecanoyl)glucosamine + Lipid X <=> Lipid A disaccharide. UDP-2,3-bis(3-hydroxytetradecanoyl)glucosamine + Lipid X <=> UDP + Lipid A disaccharide (R04606, EC 2.4.1.182). Catalysed by lipid-A-disaccharide synthase: ECBD_3437.
6) Lipid A disaccharide <=> 2,3,2'3'-Tetrakis(3-hydroxytetradecanoyl)-D-glucosaminyl-1,6-beta-D-glucosamine 1,4'-bisphosphate. ATP + Lipid A disaccharide <=> ADP + 2,3,2'3'-Tetrakis(3-hydroxytetradecanoyl)-D-glucosaminyl-1,6-beta-D-glucosamine 1,4'-bisphosphate (R04657, EC 2.7.1.130). Catalysed by tetraacyldisaccharide 4'-kinase: ECBD_2680.
7) 2,3,2'3'-Tetrakis(3-hydroxytetradecanoyl)-D-glucosaminyl-1,6-beta-D-glucosamine 1,4'-bisphosphate <=> 3-Deoxy-D-manno-octulosonyl-lipid IV(A). 2,3,2'3'-Tetrakis(3-hydroxytetradecanoyl)-D-glucosaminyl-1,6-beta-D-glucosamine 1,4'-bisphosphate + CMP-3-deoxy-D-manno-octulosonate <=> 3-Deoxy-D-manno-octulosonyl-lipid IV(A) + CMP (R04658, EC 2.4.99.12). Catalysed by 3-deoxy-D-manno-octulosonic-acid transferase: ECBD_0093.
8) 3-Deoxy-D-manno-octulosonyl-lipid IV(A) <=> KDO2-lipid IVA. 3-Deoxy-D-manno-octulosonyl-lipid IV(A) + CMP-3-deoxy-D-manno-octulosonate <=> KDO2-lipid IVA + CMP (R05074, EC 2.4.99.13). Catalysed by 3-deoxy-D-manno-octulosonic-acid transferase: ECBD_0093.
9) KDO2-lipid IVA <=> Lauroyl-KDO2-lipid IV(A). Dodecanoyl-[acyl-carrier protein] + KDO2-lipid IVA <=> Lauroyl-KDO2-lipid IV(A) + Acyl-carrier protein (R05146, EC 2.3.1.241). Catalysed by Kdo2-lipid IVA lauroyltransferase/acyltransferase: ECBD_2546.
10) Lauroyl-KDO2-lipid IV(A) <=> KDO2-lipid A. Tetradecanoyl-[acp] + Lauroyl-KDO2-lipid IV(A) <=> KDO2-lipid A + Acyl-carrier protein (R05075, EC 2.3.1.243). Catalysed by lauroyl-Kdo2-lipid IVA myristoyltransferase: ECBD_1783.

Reaction sequence 10
1) alpha-D-Glucose <=> alpha-D-Glucose 6-phosphate. ATP + alpha-D-Glucose <=> ADP + alpha-D-Glucose 6-phosphate (R01786, EC 2.7.1.2). Catalysed by glucokinase: ECBD_1284.
2) alpha-D-Glucose 6-phosphate <=> D-Fructose 6-phosphate (R13199, EC 5.3.1.9). Catalysed by glucose-6-phosphate isomerase: ECBD_4012.
3) D-Fructose 6-phosphate <=> D-Fructose 1,6-bisphosphate. ATP + D-Fructose 6-phosphate <=> ADP + D-Fructose 1,6-bisphosphate (R00756, EC 2.7.1.11). Catalysed by 6-phosphofructokinase 1: ECBD_4108; 6-phosphofructokinase 2: ECBD_1922.
4) D-Fructose 1,6-bisphosphate <=> Glycerone phosphate + D-Glyceraldehyde 3-phosphate (R01068, EC 4.1.2.13). Catalysed by fructose-bisphosphate aldolase, class II: ECBD_0813; fructose-bisphosphate aldolase, class I: ECBD_1560.
5) Glycerone phosphate <=> D-Glyceraldehyde 3-phosphate. D-Glyceraldehyde 3-phosphate <=> Glycerone phosphate (R01015, EC 5.3.1.1). Catalysed by triosephosphate isomerase (TIM): ECBD_4105.
6) D-Glyceraldehyde 3-phosphate <=> 3-Phospho-D-glyceroyl phosphate. D-Glyceraldehyde 3-phosphate + Orthophosphate + NAD+ <=> 3-Phospho-D-glyceroyl phosphate + NADH + H+ (R01061, EC 1.2.1.12). Catalysed by glyceraldehyde 3-phosphate dehydrogenase (phosphorylating): ECBD_1865, ECBD_2224.
7) 3-Phospho-D-glyceroyl phosphate <=> 3-Phospho-D-glycerate. ATP + 3-Phospho-D-glycerate <=> ADP + 3-Phospho-D-glyceroyl phosphate (R01512, EC 2.7.2.3). Catalysed by phosphoglycerate kinase: ECBD_0812.
8) 3-Phospho-D-glycerate <=> 2-Phospho-D-glycerate. 2-Phospho-D-glycerate <=> 3-Phospho-D-glycerate (R01518, EC 5.4.2.11, 5.4.2.12). Catalysed by 2,3-bisphosphoglycerate-dependent phosphoglycerate mutase: ECBD_2912; 2,3-bisphosphoglycerate-independent phosphoglycerate mutase: ECBD_0113; 2,3-bisphosphoglycerate-dependent phosphoglycerate mutase: ECBD_3625.
9) 2-Phospho-D-glycerate <=> Phosphoenolpyruvate. 2-Phospho-D-glycerate <=> Phosphoenolpyruvate + H2O (R00658, EC 4.2.1.11). Catalysed by enolase 1/2/3: ECBD_0950.
10) Phosphoenolpyruvate <=> Pyruvate. ATP + Pyruvate <=> ADP + Phosphoenolpyruvate (R00200, EC 2.7.1.40). Catalysed by pyruvate kinase: ECBD_1784, ECBD_1969.

Reaction sequence 11
1) L-Aspartate <=> 4-Phospho-L-aspartate. ATP + L-Aspartate <=> ADP + 4-Phospho-L-aspartate (R00480, EC 2.7.2.4). Catalysed by aspartate kinase: ECBD_4013; bifunctional aspartokinase / homoserine dehydrogenase 1: ECBD_3616; bifunctional aspartokinase / homoserine dehydrogenase 2: ECBD_4083.
2) 4-Phospho-L-aspartate <=> L-Aspartate 4-semialdehyde. L-Aspartate 4-semialdehyde + Orthophosphate + NADP+ <=> 4-Phospho-L-aspartate + NADPH + H+ (R02291, EC 1.2.1.11). Catalysed by aspartate-semialdehyde dehydrogenase: ECBD_0309.
3) L-Aspartate 4-semialdehyde <=> (2S,4S)-4-Hydroxy-2,3,4,5-tetrahydrodipicolinate. L-Aspartate 4-semialdehyde + Pyruvate <=> (2S,4S)-4-Hydroxy-2,3,4,5-tetrahydrodipicolinate + H2O (R10147, EC 4.3.3.7). Catalysed by 4-hydroxy-tetrahydrodipicolinate synthase: ECBD_1211.
4) (2S,4S)-4-Hydroxy-2,3,4,5-tetrahydrodipicolinate <=> 2,3,4,5-Tetrahydrodipicolinate. 2,3,4,5-Tetrahydrodipicolinate + NAD+ + H2O <=> (2S,4S)-4-Hydroxy-2,3,4,5-tetrahydrodipicolinate + NADH + H+ (R04198, EC 1.17.1.8). Catalysed by 4-hydroxy-tetrahydrodipicolinate reductase: ECBD_3585. Alternatively: 2,3,4,5-Tetrahydrodipicolinate + NADP+ + H2O <=> (2S,4S)-4-Hydroxy-2,3,4,5-tetrahydrodipicolinate + NADPH + H+ (R04199, EC 1.17.1.8). Catalysed by 4-hydroxy-tetrahydrodipicolinate reductase: ECBD_3585.
5) 2,3,4,5-Tetrahydrodipicolinate <=> N-Succinyl-2-L-amino-6-oxoheptanedioate. Succinyl-CoA + 2,3,4,5-Tetrahydrodipicolinate + H2O <=> CoA + N-Succinyl-2-L-amino-6-oxoheptanedioate (R04365, EC 2.3.1.117). Catalysed by 2,3,4,5-tetrahydropyridine-2,6-dicarboxylate N-succinyltransferase: ECBD_3453.
6) N-Succinyl-2-L-amino-6-oxoheptanedioate <=> N-Succinyl-LL-2,6-diaminoheptanedioate. N-Succinyl-LL-2,6-diaminoheptanedioate + 2-Oxoglutarate <=> N-Succinyl-2-L-amino-6-oxoheptanedioate + L-Glutamate (R04475, EC 2.6.1.17). Catalysed by acetylornithine/N-succinyldiaminopimelate aminotransferase: ECBD_0389.
7) N-Succinyl-LL-2,6-diaminoheptanedioate <=> LL-2,6-Diaminoheptanedioate. N-Succinyl-LL-2,6-diaminoheptanedioate + H2O <=> Succinate + LL-2,6-Diaminoheptanedioate (R02734, EC 3.5.1.18). Catalysed by succinyl-diaminopimelate desuccinylase: ECBD_1218.
8) LL-2,6-Diaminoheptanedioate <=> meso-2,6-Diaminoheptanedioate (R02735, EC 5.1.1.7). Catalysed by diaminopimelate epimerase: ECBD_4232.
9) meso-2,6-Diaminoheptanedioate <=> L-Lysine. meso-2,6-Diaminoheptanedioate <=> L-Lysine + CO2 (R00451, EC 4.1.1.20). Catalysed by diaminopimelate decarboxylase: ECBD_0886.

Reaction sequence 12 (genes listed for only part of it)
1) L-Aspartate <=> 4-Phospho-L-aspartate. Reaction R00480 (ECBD_4013, ECBD_3616, ECBD_4083), as in step 1 of reaction sequence 11.
2) 4-Phospho-L-aspartate <=> L-Aspartate 4-semialdehyde. Reaction R02291 (ECBD_0309), as in step 2 of reaction sequence 11.
3) L-Aspartate 4-semialdehyde <=> L-Homoserine. L-Homoserine + NAD+ <=> L-Aspartate 4-semialdehyde + NADH + H+ (R01773, EC 1.1.1.3). Catalysed by bifunctional aspartokinase / homoserine dehydrogenase 1: ECBD_3616; bifunctional aspartokinase / homoserine dehydrogenase 2: ECBD_4083. Alternatively: L-Homoserine + NADP+ <=> L-Aspartate 4-semialdehyde + NADPH + H+ (R01775, EC 1.1.1.3). Catalysed by bifunctional aspartokinase / homoserine dehydrogenase 1: ECBD_3616; bifunctional aspartokinase / homoserine dehydrogenase 2: ECBD_4083.
4) L-Homoserine <=> O-Succinyl-L-homoserine. Succinyl-CoA + L-Homoserine <=> CoA + O-Succinyl-L-homoserine (R01777, EC 2.3.1.46). Catalysed by homoserine O-succinyltransferase/O-acetyltransferase: ECBD_4024.
5) O-Succinyl-L-homoserine <=> L-Cystathionine. O-Succinyl-L-homoserine + L-Cysteine <=> L-Cystathionine + Succinate (R03260, EC 2.5.1.48). Catalysed by cystathionine gamma-synthase: ECBD_4084.
6) From the product of step 3: L-Homoserine <=> O-Phospho-L-homoserine. ATP + L-Homoserine <=> ADP + O-Phospho-L-homoserine (R01771, EC 2.7.1.39). Catalysed by homoserine kinase: ECBD_3615.
7) O-Phospho-L-homoserine <=> L-Cystathionine. Reaction R13363. No gene is listed for this step.
8) L-Cystathionine <=> L-Homocysteine. L-Cystathionine + H2O <=> L-Homocysteine + Ammonia + Pyruvate (R01286, EC 4.4.1.13). Catalysed by cysteine-S-conjugate beta-lyase: ECBD_0732; cysteine-S-conjugate beta-lyase: ECBD_2023.
9) L-Homocysteine <=> L-Methionine. 5-Methyltetrahydrofolate + L-Homocysteine <=> Tetrahydrofolate + L-Methionine (R00946, EC 2.1.1.13). Catalysed by 5-methyltetrahydrofolate--homocysteine methyltransferase: ECBD_4018. Alternatively: 5-Methyltetrahydropteroyltri-L-glutamate + L-Homocysteine <=> Tetrahydropteroyltri-L-glutamate + L-Methionine (R04405, EC 2.1.1.14). Catalysed by 5-methyltetrahydropteroyltriglutamate--homocysteine methyltransferase: ECBD_4209.

Reaction sequence 13
1) Malonyl-[acyl-carrier protein] <=> Malonyl-[acp] methyl ester. S-Adenosyl-L-methionine + Malonyl-[acyl-carrier protein] <=> S-Adenosyl-L-homocysteine + Malonyl-[acp] methyl ester (R09543, EC 2.1.1.197). Catalysed by malonyl-CoA O-methyltransferase: ECBD_2846.
2) Malonyl-[acp] methyl ester <=> 3-Ketoglutaryl-[acp] methyl ester. Malonyl-[acp] methyl ester + Malonyl-[acyl-carrier protein] <=> 3-Ketoglutaryl-[acp] methyl ester + CO2 + Acyl-carrier protein (R10115, EC 2.3.1.179, 2.3.1.41). Catalysed by 3-oxoacyl-[acyl-carrier-protein] synthase I: ECBD_1336; 3-oxoacyl-[acyl-carrier-protein] synthase II: ECBD_2506.
3) 3-Ketoglutaryl-[acp] methyl ester <=> 3-Hydroxyglutaryl-[acp] methyl ester. 3-Ketoglutaryl-[acp] methyl ester + NADPH + H+ <=> 3-Hydroxyglutaryl-[acp] methyl ester + NADP+ (R10116, EC 1.1.1.100). Catalysed by 3-oxoacyl-[acyl-carrier protein] reductase: ECBD_2508, ECBD_3825.
4) 3-Hydroxyglutaryl-[acp] methyl ester <=> Enoylglutaryl-[acp] methyl ester. 3-Hydroxyglutaryl-[acp] methyl ester <=> Enoylglutaryl-[acp] methyl ester + H2O (R10117, EC 4.2.1.59). Catalysed by 3-hydroxyacyl-[acyl-carrier-protein] dehydratase: ECBD_3439.
5) Enoylglutaryl-[acp] methyl ester <=> Glutaryl-[acp] methyl ester. Enoylglutaryl-[acp] methyl ester + NADPH + H+ <=> Glutaryl-[acp] methyl ester + NADP+ (R10118, EC 1.3.1.10). Catalysed by enoyl-[acyl-carrier protein] reductase I: ECBD_2329.
6) Glutaryl-[acp] methyl ester <=> 3-Ketopimeloyl-[acp] methyl ester. Glutaryl-[acp] methyl ester + Malonyl-[acyl-carrier protein] <=> 3-Ketopimeloyl-[acp] methyl ester + CO2 + Acyl-carrier protein (R10119, EC 2.3.1.179, 2.3.1.41). Catalysed by 3-oxoacyl-[acyl-carrier-protein] synthase I: ECBD_1336; 3-oxoacyl-[acyl-carrier-protein] synthase II: ECBD_2506.
7) 3-Ketopimeloyl-[acp] methyl ester <=> 3-Hydroxypimeloyl-[acp] methyl ester. 3-Ketopimeloyl-[acp] methyl ester + NADPH + H+ <=> 3-Hydroxypimeloyl-[acp] methyl ester + NADP+ (R10120, EC 1.1.1.100). Catalysed by 3-oxoacyl-[acyl-carrier protein] reductase: ECBD_2508, ECBD_3825.
8) 3-Hydroxypimeloyl-[acp] methyl ester <=> Enoylpimeloyl-[acp] methyl ester. 3-Hydroxypimeloyl-[acp] methyl ester <=> Enoylpimeloyl-[acp] methyl ester + H2O (R10121, EC 4.2.1.59). Catalysed by 3-hydroxyacyl-[acyl-carrier-protein] dehydratase: ECBD_3439.
9) Enoylpimeloyl-[acp] methyl ester <=> Pimeloyl-[acyl-carrier protein] methyl ester. Enoylpimeloyl-[acp] methyl ester + NADPH + H+ <=> Pimeloyl-[acyl-carrier protein] methyl ester + NADP+ (R10122, EC 1.3.1.10). Catalysed by enoyl-[acyl-carrier protein] reductase I: ECBD_2329.
10) Pimeloyl-[acyl-carrier protein] methyl ester <=> Pimeloyl-[acyl-carrier protein]. Pimeloyl-[acyl-carrier protein] methyl ester + H2O <=> Pimeloyl-[acyl-carrier protein] + Methanol (R09725, EC 3.1.1.85). Catalysed by pimeloyl-[acyl-carrier protein] methyl ester esterase: ECBD_0333.

Reaction sequence 14
1) GTP <=> 2,5-Diamino-6-(5-phospho-D-ribosylamino)pyrimidin-4(3H)-one. GTP + 4 H2O <=> Formate + 2,5-Diamino-6-(5-phospho-D-ribosylamino)pyrimidin-4(3H)-one + 2 Orthophosphate (R00425, EC 3.5.4.25). Catalysed by GTP cyclohydrolase II: ECBD_2342.
2) 2,5-Diamino-6-(5-phospho-D-ribosylamino)pyrimidin-4(3H)-one <=> 5-Amino-6-(5'-phosphoribosylamino)uracil. 2,5-Diamino-6-(5-phospho-D-ribosylamino)pyrimidin-4(3H)-one + H2O <=> 5-Amino-6-(5'-phosphoribosylamino)uracil + Ammonia (R03459, EC 3.5.4.26). Catalysed by diaminohydroxyphosphoribosylaminopyrimidine deaminase / 5-amino-6-(5-phosphoribosylamino)uracil reductase: ECBD_3247.
3) 5-Amino-6-(5'-phosphoribosylamino)uracil <=> 5-Amino-6-(5'-phospho-D-ribitylamino)uracil. 5-Amino-6-(5'-phospho-D-ribitylamino)uracil + NADP+ <=> 5-Amino-6-(5'-phosphoribosylamino)uracil + NADPH + H+ (R03458, EC 1.1.1.193). Catalysed by diaminohydroxyphosphoribosylaminopyrimidine deaminase / 5-amino-6-(5-phosphoribosylamino)uracil reductase: ECBD_3247.
4) 5-Amino-6-(5'-phospho-D-ribitylamino)uracil <=> 5-Amino-6-(1-D-ribitylamino)uracil. 5-Amino-6-(5'-phospho-D-ribitylamino)uracil + H2O <=> 5-Amino-6-(1-D-ribitylamino)uracil + Orthophosphate (R07280, EC 3.1.3.104). Catalysed by FMN hydrolase / 5-amino-6-(5-phospho-D-ribitylamino)uracil phosphatase: ECBD_2779; FMN hydrolase / 5-amino-6-(5-phospho-D-ribitylamino)uracil phosphatase: ECBD_4229.
5) New starting compound: D-Ribulose 5-phosphate <=> L-3,4-Dihydroxybutan-2-one 4-phosphate. D-Ribulose 5-phosphate <=> L-3,4-Dihydroxybutan-2-one 4-phosphate + Formate (R07281, EC 4.1.99.12). Catalysed by 3,4-dihydroxy 2-butanone 4-phosphate synthase: ECBD_0698.
6) 5-Amino-6-(1-D-ribitylamino)uracil + L-3,4-Dihydroxybutan-2-one 4-phosphate <=> 6,7-Dimethyl-8-(D-ribityl)lumazine. 5-Amino-6-(1-D-ribitylamino)uracil + L-3,4-Dihydroxybutan-2-one 4-phosphate <=> 6,7-Dimethyl-8-(D-ribityl)lumazine + 2 H2O + Orthophosphate (R04457, EC 2.5.1.78). Catalysed by 6,7-dimethyl-8-ribityllumazine synthase: ECBD_3246.
7) 6,7-Dimethyl-8-(D-ribityl)lumazine <=> Riboflavin. 2 6,7-Dimethyl-8-(D-ribityl)lumazine <=> Riboflavin + 5-Amino-6-(1-D-ribitylamino)uracil (R00066, EC 2.5.1.9). Catalysed by riboflavin synthase: ECBD_1981.
8) Riboflavin <=> FMN. ATP + Riboflavin <=> ADP + FMN (R00549, EC 2.7.1.26). Catalysed by riboflavin kinase / FMN adenylyltransferase: ECBD_3591.
9) FMN <=> FAD. ATP + FMN <=> Diphosphate + FAD (R00161, EC 2.7.7.2). Catalysed by riboflavin kinase / FMN adenylyltransferase: ECBD_3591.

Reaction sequence 15
1) Chorismate <=> Isochorismate (R01717, EC 5.4.4.2). Catalysed by isochorismate synthase: ECBD_3061; menaquinone-specific isochorismate synthase: ECBD_1393.
2) Isochorismate <=> 2-Succinyl-5-enolpyruvyl-6-hydroxy-3-cyclohexene-1-carboxylate. Isochorismate + 2-Oxoglutarate <=> 2-Succinyl-5-enolpyruvyl-6-hydroxy-3-cyclohexene-1-carboxylate + CO2 (R08165, EC 2.2.1.9). Catalysed by 2-succinyl-5-enolpyruvyl-6-hydroxy-3-cyclohexene-1-carboxylate synthase: ECBD_1394.
3) 2-Succinyl-5-enolpyruvyl-6-hydroxy-3-cyclohexene-1-carboxylate <=> (1R,6R)-6-Hydroxy-2-succinylcyclohexa-2,4-diene-1-carboxylate. 2-Succinyl-5-enolpyruvyl-6-hydroxy-3-cyclohexene-1-carboxylate <=> (1R,6R)-6-Hydroxy-2-succinylcyclohexa-2,4-diene-1-carboxylate + Pyruvate (R08166, EC 4.2.99.20). Catalysed by 2-succinyl-6-hydroxy-2,4-cyclohexadiene-1-carboxylate synthase: ECBD_1395.
4) (1R,6R)-6-Hydroxy-2-succinylcyclohexa-2,4-diene-1-carboxylate <=> 2-Succinylbenzoate. 2-Succinylbenzoate + H2O <=> (1R,6R)-6-Hydroxy-2-succinylcyclohexa-2,4-diene-1-carboxylate (R04031, EC 4.2.1.113). Catalysed by o-succinylbenzoate synthase: ECBD_1397.
5) 2-Succinylbenzoate <=> 2-Succinylbenzoyl-CoA. ATP + 2-Succinylbenzoate + CoA <=> AMP + Diphosphate + 2-Succinylbenzoyl-CoA (R04030, EC 6.2.1.26). Catalysed by o-succinylbenzoate---CoA ligase: ECBD_1398.
6) 2-Succinylbenzoyl-CoA <=> 1,4-Dihydroxy-2-naphthoyl-CoA. 2-Succinylbenzoyl-CoA <=> 1,4-Dihydroxy-2-naphthoyl-CoA + H2O (R07263, EC 4.1.3.36). Catalysed by naphthoate synthase: ECBD_1396.
7) 1,4-Dihydroxy-2-naphthoyl-CoA <=> 1,4-Dihydroxy-2-naphthoate. 1,4-Dihydroxy-2-naphthoyl-CoA + H2O <=> 1,4-Dihydroxy-2-naphthoate + CoA (R07262, EC 3.1.2.28). Catalysed by 1,4-dihydroxy-2-naphthoyl-CoA hydrolase: ECBD_1960.
8) 1,4-Dihydroxy-2-naphthoate + all-trans-Polyprenyl diphosphate <=> Demethylmenaquinol. all-trans-Polyprenyl diphosphate + 1,4-Dihydroxy-2-naphthoate <=> Demethylmenaquinol + Diphosphate + CO2 (R10757, EC 2.5.1.74). Catalysed by 1,4-dihydroxy-2-naphthoate polyprenyltransferase: ECBD_4094.
9) Demethylmenaquinol <=> Menaquinol. Demethylmenaquinol + S-Adenosyl-L-methionine <=> Menaquinol + S-Adenosyl-L-homocysteine (R09736, EC 2.1.1.163). Catalysed by demethylmenaquinone methyltransferase / 2-methoxy-6-polyprenyl-1,4-benzoquinol methylase: ECBD_4190.

Reaction sequence 16
1) Chorismate <=> 4-Hydroxybenzoate. 4-Hydroxybenzoate + Pyruvate <=> Chorismate (R01302, EC 4.1.3.40). Catalysed by chorismate lyase: ECBD_3994.
2) 4-Hydroxybenzoate + all-trans-Polyprenyl diphosphate <=> 4-Hydroxy-3-polyprenylbenzoate. all-trans-Polyprenyl diphosphate + 4-Hydroxybenzoate <=> 4-Hydroxy-3-polyprenylbenzoate + Diphosphate (R05000, EC 2.5.1.39). Catalysed by 4-hydroxybenzoate polyprenyltransferase: ECBD_3993.
3) 4-Hydroxy-3-polyprenylbenzoate <=> 2-Polyprenylphenol. 2-Polyprenylphenol + CO2 <=> 4-Hydroxy-3-polyprenylbenzoate (R04985, EC 4.1.1.98). Catalysed by 4-hydroxy-3-polyprenylbenzoate decarboxylase: ECBD_4182; flavin prenyltransferase: ECBD_1348.
4) 2-Polyprenylphenol <=> 2-Polyprenyl-6-hydroxyphenol. 2-Polyprenylphenol + NADPH + H+ + Oxygen <=> 2-Polyprenyl-6-hydroxyphenol + NADP+ + H2O (R08768, EC 1.14.13.240). Catalysed by 2-polyprenylphenol 6-hydroxylase: ECBD_0831.
5) 2-Polyprenyl-6-hydroxyphenol <=> 2-Polyprenyl-6-methoxyphenol. 2-Polyprenyl-6-hydroxyphenol + S-Adenosyl-L-methionine <=> 2-Polyprenyl-6-methoxyphenol + S-Adenosyl-L-homocysteine (R08769, EC 2.1.1.222). Catalysed by 2-polyprenyl-6-hydroxyphenyl methylase / 3-demethylubiquinone-9 3-methyltransferase: ECBD_1428.
6) 2-Polyprenyl-6-methoxyphenol <=> 2-Methoxy-6-all-trans-polyprenyl-1,4-benzoquinol. 2-Polyprenyl-6-methoxyphenol + Oxygen <=> 2-Methoxy-6-all-trans-polyprenyl-1,4-benzoquinol + H2O (R12658, EC 1.14.13.-). Catalysed by 2-octaprenyl-6-methoxyphenol hydroxylase: ECBD_0830.

This pathway is Metabolic pathways - Escherichia coli BL21-Gold(DE3)pLysS AG.
KEGG pathway ebd01100
